One subsystem of gapseq_com (YunliEricHsieh/IMIC), a genome-scale metabolic model of an organism or community that the file does not name: 3 reactions and 5 genes.
The model file names no subsystems; reactions are grouped by the subsystem or pathway that their identifiers have in BiGG, VMH, KEGG or MetaCyc, so a group may be only a fragment of its pathway.

1. Acetate:CoA ligase (AMP-forming)
   Acetate-c0 + ATP-c0 + CoA-c0 -> H+-c0 + PPi-c0 + Acetyl-CoA-c0 + AMP-c0  (c 8)
   Genes: HLX50_00990

2. ATP:acetate adenylyltransferase
   Acetate-c0 + ATP-c0 -> PPi-c0 + Acetyl adenylate-c0  (c 8)
   Genes: HLX50_04495 or HLX50_04930 or HLX50_19460

3. acetyl adenylate:CoA acetyltransferase
   Acetyl adenylate-c0 + CoA-c0 -> H+-c0 + Acetyl-CoA-c0 + AMP-c0  (c 8)
   Genes: HLX50_10320

Genes: HLX50_00990, HLX50_10320, HLX50_04495, HLX50_04930, HLX50_19460

Subsystem: adlupulone and adhumulone biosynthesis